A KEGG organism pathway
Organism: Parageobacillus thermoglucosidasius DSM 2542 (Prokaryotes > Bacteria > Bacilli > Parageobacillus)
The steps and any description are KEGG's general ones. This genome's genes are matched to them by orthology.

Reaction sequence 1:
1) Pyruvate + Thiamin diphosphate => 2-(alpha-Hydroxyethyl)thiamine diphosphate. Pyruvate + Thiamin diphosphate <=> 2-(alpha-Hydroxyethyl)thiamine diphosphate + CO2 (R00014, EC 1.2.4.1). Catalysed by pyruvate dehydrogenase E1 component subunit alpha: AOT13_01775, AOT13_08280; pyruvate dehydrogenase E1 component subunit beta: AOT13_01770, AOT13_08285.
2) 2-(alpha-Hydroxyethyl)thiamine diphosphate + Enzyme N6-(lipoyl)lysine <=> [Dihydrolipoyllysine-residue acetyltransferase] S-acetyldihydrolipoyllysine + Thiamin diphosphate (R03270, EC 1.2.4.1). Catalysed by pyruvate dehydrogenase E1 component subunit alpha: AOT13_01775, AOT13_08280; pyruvate dehydrogenase E1 component subunit beta: AOT13_01770, AOT13_08285.
3) [Dihydrolipoyllysine-residue acetyltransferase] S-acetyldihydrolipoyllysine <=> Acetyl-CoA + Enzyme N6-(dihydrolipoyl)lysine. Acetyl-CoA + Enzyme N6-(dihydrolipoyl)lysine <=> CoA + [Dihydrolipoyllysine-residue acetyltransferase] S-acetyldihydrolipoyllysine (R02569, EC 2.3.1.12). Catalysed by pyruvate dehydrogenase E2 component (dihydrolipoyllysine-residue acetyltransferase): AOT13_01780, AOT13_08290, AOT13_10280, AOT13_10930.
  Alternative to steps 1-3: Pyruvate => Acetyl-CoA. Pyruvate + CoA + NAD+ <=> Acetyl-CoA + CO2 + NADH + H+ (R00209, EC 1.2.1.104). Catalysed by pyruvate dehydrogenase E1 component subunit alpha: AOT13_01775, AOT13_08280; pyruvate dehydrogenase E1 component subunit beta: AOT13_01770, AOT13_08285; dihydrolipoyl dehydrogenase: AOT13_08295, AOT13_14850, AOT13_16345; pyruvate dehydrogenase E2 component (dihydrolipoyllysine-residue acetyltransferase): AOT13_01780, AOT13_08290, AOT13_10280, AOT13_10930. Alternatively: 2 Reduced ferredoxin + Acetyl-CoA + CO2 + 2 H+ <=> 2 Oxidized ferredoxin + Pyruvate + CoA (R01196, EC 1.2.7.11). Catalysed by 2-oxoglutarate/2-oxoacid ferredoxin oxidoreductase subunit alpha: AOT13_09485; 2-oxoglutarate/2-oxoacid ferredoxin oxidoreductase subunit beta: AOT13_09490.
4) Enzyme N6-(dihydrolipoyl)lysine <=> Enzyme N6-(lipoyl)lysine. Enzyme N6-(dihydrolipoyl)lysine + NAD+ <=> Enzyme N6-(lipoyl)lysine + NADH + H+ (R07618, EC 1.8.1.4). Catalysed by dihydrolipoyl dehydrogenase: AOT13_08295, AOT13_14850, AOT13_16345.

Reaction sequence 2:
1) Acetyl-CoA <=> Acetyl phosphate. Acetyl-CoA + Orthophosphate <=> CoA + Acetyl phosphate (R00230, EC 2.3.1.8). Catalysed by phosphate acetyltransferase: eutD (AOT13_03490); putative phosphotransacetylase: AOT13_13060.
2) Acetyl phosphate <=> Acetate. ATP + Acetate <=> ADP + Acetyl phosphate (R00315, EC 2.7.2.1). Catalysed by acetate kinase: AOT13_18250.

Further reactions:
  Oxaloacetate <=> (S)-Malate. (S)-Malate + NAD+ <=> Oxaloacetate + NADH + H+ (R00342, EC 1.1.1.37). Catalysed by malate dehydrogenase: AOT13_18115.
  Phosphoenolpyruvate => Pyruvate. ATP + Pyruvate <=> ADP + Phosphoenolpyruvate (R00200, EC 2.7.1.40). Catalysed by pyruvate kinase: AOT13_18145.
  Acetyl phosphate => Acetate. Acetyl phosphate + H2O <=> Acetate + Orthophosphate (R00317, EC 3.6.1.7). Catalysed by acylphosphatase: AOT13_05555.
  Acetyl-CoA + Formate <=> Pyruvate. Acetyl-CoA + Formate <=> CoA + Pyruvate (R00212, EC 2.3.1.54). Catalysed by formate C-acetyltransferase: AOT13_03325.
  Acetate <=> Acetyl adenylate. ATP + Acetate <=> Diphosphate + Acetyl adenylate (R00316, EC 6.2.1.1). Catalysed by acetyl-CoA synthetase: AOT13_11030, AOT13_18235, AOT13_18290, AOT13_18345.
  Acetyl adenylate <=> Acetyl-CoA. Acetyl adenylate + CoA <=> AMP + Acetyl-CoA (R00236, EC 6.2.1.1). Catalysed by acetyl-CoA synthetase: AOT13_11030, AOT13_18235, AOT13_18290, AOT13_18345.
  Acetyl-CoA => Acetoacetyl-CoA. 2 Acetyl-CoA <=> CoA + Acetoacetyl-CoA (R00238, EC 2.3.1.9). Catalysed by acetyl-CoA C-acetyltransferase: AOT13_03585, AOT13_11050.
  Acetyl-CoA => (S)-Malate. (S)-Malate + CoA <=> Acetyl-CoA + H2O + Glyoxylate (R00472, EC 2.3.3.9). Catalysed by malate synthase: AOT13_14215.
  (S)-Malate <=> Pyruvate. (S)-Malate + NAD+ <=> Pyruvate + CO2 + NADH + H+ (R00214, EC 1.1.1.38). Catalysed by malate dehydrogenase (oxaloacetate-decarboxylating): AOT13_10430, AOT13_14210.
  Pyruvate => Oxaloacetate. ATP + Pyruvate + HCO3- <=> ADP + Orthophosphate + Oxaloacetate (R00344, EC 6.4.1.1). Catalysed by pyruvate carboxylase: AOT13_08405.
  Acetate <=> Acetyl-CoA. Succinyl-CoA + Acetate <=> Acetyl-CoA + Succinate (R10343, EC 2.8.3.18). Catalysed by succinyl-CoA:acetate CoA-transferase: AOT13_05775.
  Acetyl-CoA => Malonyl-CoA. ATP + Acetyl-CoA + HCO3- <=> ADP + Orthophosphate + Malonyl-CoA (R00742, EC 6.4.1.2). Catalysed by acetyl-CoA carboxylase, biotin carboxylase subunit: AOT13_13880, AOT13_16470; acetyl-CoA carboxylase carboxyl transferase subunit alpha: AOT13_18155; acetyl-CoA carboxylase carboxyl transferase subunit beta: AOT13_18160; acetyl-CoA carboxylase biotin carboxyl carrier protein: AOT13_16475.
  Acetyl-CoA => alpha-Isopropylmalate. alpha-Isopropylmalate + CoA <=> Acetyl-CoA + 3-Methyl-2-oxobutanoic acid + H2O (R01213, EC 2.3.3.13). Catalysed by 2-isopropylmalate synthase: AOT13_17720.
  (R)-Lactate => Pyruvate. (R)-Lactate + 2 Ferricytochrome c <=> Pyruvate + 2 Ferrocytochrome c + 2 H+ (R00197, EC 1.1.2.4). Catalysed by D-lactate dehydrogenase (cytochrome): AOT13_01765.
  Oxaloacetate <=> Phosphoenolpyruvate. ATP + Oxaloacetate <=> ADP + Phosphoenolpyruvate + CO2 (R00341, EC 4.1.1.49). Catalysed by phosphoenolpyruvate carboxykinase (ATP): AOT13_18565.
  Phosphoenolpyruvate => Pyruvate. Nucleoside triphosphate + Pyruvate <=> NDP + Phosphoenolpyruvate (R02320, EC 2.7.1.40). Catalysed by pyruvate kinase: AOT13_18145.
  (S)-Malate <=> Fumarate. (S)-Malate <=> Fumarate + H2O (R01082, EC 4.2.1.2). Catalysed by fumarate hydratase, class I: AOT13_05645.
  (S)-Malate <=> Oxaloacetate. (S)-Malate + FAD <=> Oxaloacetate + FADH2 (R01257, EC 1.1.5.4). Catalysed by malate dehydrogenase (quinone): AOT13_05340.
  (S)-Lactate <=> Pyruvate. (S)-Lactate + NAD+ <=> Pyruvate + NADH + H+ (R00703, EC 1.1.1.27). Catalysed by L-lactate dehydrogenase: AOT13_05975.
  Acetaldehyde <=> Acetyl-CoA. Acetaldehyde + CoA + NAD+ <=> Acetyl-CoA + NADH + H+ (R00228, EC 1.2.1.10). Catalysed by acetaldehyde dehydrogenase (acetylating): AOT13_06465; acetaldehyde dehydrogenase / alcohol dehydrogenase: AOT13_03315; acetaldehyde dehydrogenase: AOT13_12985, AOT13_14445.
  Acetaldehyde <=> Acetate. Acetaldehyde + NAD+ + H2O <=> Acetate + NADH + H+ (R00710, EC 1.2.1.3). Catalysed by aldehyde dehydrogenase (NAD+): AOT13_07750, AOT13_14925.
  Acetaldehyde <=> Acetate. Acetaldehyde + NADP+ + H2O <=> Acetate + NADPH + H+ (R00711, EC 1.2.1.-). Catalysed by aldehyde dehydrogenase: AOT13_01635.
  Ethanol <=> Acetaldehyde. Ethanol + NAD+ <=> Acetaldehyde + NADH + H+ (R00754, EC 1.1.1.1). Catalysed by acetaldehyde dehydrogenase / alcohol dehydrogenase: AOT13_03315; alcohol dehydrogenase, propanol-preferring: AOT13_03690, AOT13_07995.
  (R)-S-Lactoylglutathione => (R)-Lactate. (R)-S-Lactoylglutathione + H2O <=> Glutathione + (R)-Lactate (R01736, EC 3.1.2.6). Catalysed by hydroxyacylglutathione hydrolase: AOT13_16685.
  Methylglyoxal <=> (S)-Lactaldehyde. (S)-Lactaldehyde + NADP+ <=> Methylglyoxal + NADPH + H+ (R02260, EC 1.1.1.283). Catalysed by methylglyoxal/glyoxal reductase: AOT13_06310.
  (R)-S-Lactoylglutathione <=> Methylglyoxal. (R)-S-Lactoylglutathione <=> Glutathione + Methylglyoxal (R02530, EC 4.4.1.5). Catalysed by lactoylglutathione lyase: AOT13_09890.

Other genes on the map:
  AOT13_06965: hypothetical protein [K29029; EC 5.3.2.2]

Name of this pathway: Pyruvate metabolism - Parageobacillus thermoglucosidasius DSM 2542
KEGG pathway ptl00620
Class: Metabolism > Carbohydrate metabolism

Modules complete in this genome:
  Phosphate acetyltransferase-acetate kinase pathway, acetyl-CoA => acetate (M00579)
  Pyruvate oxidation, pyruvate => acetyl-CoA (M00307)
